E_eligens (behzadk/ParaGEM): Purine and Pyrimidine Biosynthesis
Organism: an organism or community that the file does not name
20 reactions and 20 genes.
The model file names no subsystems; reactions are grouped by the subsystem or pathway that their identifiers have in BiGG, VMH, KEGG or MetaCyc, so a group may be only a fragment of its pathway.

1. Adenylosuccinate synthase (ADSS), EC 6.3.4.4
   L-Aspartate + GTP + IMP -> N6-(1,2-Dicarboxyethyl)-AMP + GDP + 2 H+ + Phosphate  (cytosol)
   Genes: ACR71508_1 or ACR73361_1

2. Adenylsuccinate lyase (ADSL1r), EC 4.3.2.2
   N6-(1,2-Dicarboxyethyl)-AMP <-> AMP + Fumarate  (cytosol)
   Genes: ACR71477_1

3. Adenylosuccinate lyase (ADSL2r), EC 4.3.2.2
   (S)-2-[5-Amino-1-(5-phospho-D-ribosyl)imidazole-4-carboxamido]succinate <-> 5-Amino-1-(5-Phospho-D-ribosyl)imidazole-4-carboxamide + Fumarate  (cytosol)
   Genes: ACR71477_1

4. Phosphoribosylaminoimidazolecarboxamide formyltransferase (AICART), EC 2.1.2.3
   10-Formyltetrahydrofolate + 5-Amino-1-(5-Phospho-D-ribosyl)imidazole-4-carboxamide <-> 5-Formamido-1-(5-phospho-D-ribosyl)imidazole-4-carboxamide + 5,6,7,8-Tetrahydrofolate  (cytosol)
   Genes: ACR73567_1

5. IMP cyclohydrolase (IMPC), EC 3.5.4.10
   H2O + IMP <-> 5-Formamido-1-(5-phospho-D-ribosyl)imidazole-4-carboxamide  (cytosol)
   Genes: ACR73567_1

6. Phosphoribosylglycinamide formyltransferase (GARFT), EC 2.1.2.2
   10-Formyltetrahydrofolate + N1-(5-Phospho-D-ribosyl)glycinamide <-> N2-Formyl-N1-(5-phospho-D-ribosyl)glycinamide + H+ + 5,6,7,8-Tetrahydrofolate  (cytosol)
   Genes: ACR71563_1

7. Phosphoribosylformylglycinamidine synthase (PRFGS), EC 6.3.5.3
   ATP + N2-Formyl-N1-(5-phospho-D-ribosyl)glycinamide + L-Glutamine + H2O -> ADP + 2-(Formamido)-N1-(5-phospho-D-ribosyl)acetamidine + L-Glutamate + H+ + Phosphate  (cytosol)
   Genes: ACR71580_1

8. Phosphoribosylaminoimidazole synthase (PRAIS), EC 6.3.3.1
   ATP + 2-(Formamido)-N1-(5-phospho-D-ribosyl)acetamidine -> ADP + 5-amino-1-(5-phospho-D-ribosyl)imidazole + 2 H+ + Phosphate  (cytosol)
   Genes: ACR71562_1

9. Aspartate carbamoyltransferase (ASPCT), EC 2.1.3.2
   L-Aspartate + Carbamoyl phosphate -> N-Carbamoyl-L-aspartate + H+ + Phosphate  (cytosol)
   Genes: ACR72329_1 and ACR72330_1

10. Dihydroorotase (DHORTS), EC 3.5.2.3
   (S)-Dihydroorotate + H2O <-> N-Carbamoyl-L-aspartate + H+  (cytosol)
   Genes: ACR71544_1 or ACR73207_1

11. CTP synthase (glutamine) (CTPS2), EC 6.3.4.2
   ATP + L-Glutamine + H2O + UTP -> ADP + CTP + L-Glutamate + 2 H+ + Phosphate  (cytosol)
   Genes: ACR72675_1

12. Dihydroorotic acid (menaquinone-8) (DHORD5)
   (S)-Dihydroorotate + Menaquinone 8 -> Menaquinol 8 + Orotate  (cytosol)

13. Orotate phosphoribosyltransferase (ORPT), EC 2.4.2.10
   Orotidine 5'-phosphate + Diphosphate <-> Orotate + 5-Phospho-alpha-D-ribose 1-diphosphate  (cytosol)
   Genes: ACR71556_1

14. Glutamine phosphoribosyldiphosphate amidotransferase (GLUPRT), EC 2.4.2.14
   L-Glutamine + H2O + 5-Phospho-alpha-D-ribose 1-diphosphate -> L-Glutamate + Diphosphate + 5-Phospho-beta-D-ribosylamine  (cytosol)
   Genes: ACR71468_1

15. Phosphoribosylglycinamide synthase (PRAGSr), EC 6.3.4.13
   ATP + Glycine + 5-Phospho-beta-D-ribosylamine <-> ADP + N1-(5-Phospho-D-ribosyl)glycinamide + H+ + Phosphate  (cytosol)
   Genes: ACR71564_1

16. IMP dehydrogenase (IMPD), EC 1.1.1.205
   H2O + IMP + NAD+ -> H+ + NADH + Xanthosine 5'-phosphate  (cytosol)
   Genes: ACR71535_1

17. GMP synthase (GMPS2), EC 6.3.5.2
   ATP + L-Glutamine + H2O + Xanthosine 5'-phosphate -> AMP + L-Glutamate + GMP + 2 H+ + Diphosphate  (cytosol)
   Genes: ACR72796_1

18. Guanylate kinase  GMPdATP (GK2), EC 2.7.4.8
   DATP + GMP <-> DADP + GDP  (cytosol)
   Genes: ACR72128_1

19. Orotidine-5'-phosphate decarboxylase (OMPDC), EC 4.1.1.23
   H+ + Orotidine 5'-phosphate -> CO2 + UMP  (cytosol)
   Genes: ACR71545_1

20. Phosphoribosylaminoimidazolesuccinocarboxamide synthase (PRASCSi), EC 6.3.2.6
   5-amino-1-(5-phospho-D-ribosyl)imidazole-4-carboxylate + L-Aspartate + ATP -> (S)-2-[5-Amino-1-(5-phospho-D-ribosyl)imidazole-4-carboxamido]succinate + ADP + H+ + Phosphate  (cytosol)
   Genes: ACR71467_1